One subsystem of blankName (bsc-life/mteapy), a genome-scale metabolic model of Homo sapiens: 131 reactions and 130 genes.

1. Palmitoyl-CoA:L-serine C-palmitoyltransferase (decarboxylating), EC 2.3.1.50
   H+ + palmitoyl-CoA + serine => 3-dehydrosphinganine + CO2 + CoA  (cytosol)
   Genes: SPTLC1 and SPTLC2 and SPTLC3
   Evidence: PMID 17023427, 9363775, 17331073, 11242114, 10722674, 12704216, 1317856
   Rhea 14761; KEGG R01281; MetaNetX MNXR104347

2. Sphinganine:NADP+ 3-oxidoreductase, EC 1.1.1.102
   3-dehydrosphinganine + H+ + NADPH => NADP+ + sphinganine  (cytosol)
   Genes: KDSR
   Evidence: PMID 15328338, 1317856
   Rhea 22642, 22640; KEGG R02978; MetaNetX MNXR94866

3. ATP:sphinganine 1-phosphotransferase, EC 2.7.1.91
   ATP + sphinganine => ADP + H+ + sphinganine-1-phosphate  (cytosol)
   Genes: SPHK2 or DBP or SPHK1
   Evidence: PMID 10947957, 10751414, 10802064, 11410609, 2061324
   Rhea 15465; KEGG R02976; MetaNetX MNXR104439

4. 3-sn-phosphatidate phosphohydrolase, EC 3.1.3.4
   H2O + sphinganine-1-phosphate => Pi + sphinganine  (cytosol)
   Genes: PLPP1 or LPIN2 or LPIN3 or LPIN1 or PLPP2 or PLPP3
   Evidence: PMID 12411432, 12815058, 7575445
   Rhea 27514; KEGG R06520; MetaNetX MNXR104280

5. MAR00750, EC 2.3.1.24
   sphinganine + acyl-CoA pool => CoA + dihydroceramide pool + H+  (cytosol)
   Genes: CERS4 or CERS5 or CERS2 or CERS3 or CERS6 or CERS1
   Evidence: PMID 16793762, 16100120, 18165233, 1317856, 9655376

6. dihydroceramide,ferrocytochrome b5:oxygen oxidoreductase (C4-hydroxylating), EC 1.14.-.-
   dihydroceramide pool + H+ + NADPH + O2 => H2O + NADP+ + phytoceramide pool  (cytosol)
   Genes: DEGS1 or DEGS2
   Evidence: PMID 15063729
   Rhea 46364; KEGG R06526; MetaNetX MNXR124362

7. Phytoceramide amidohydrolase, EC 3.5.1.23
   H2O + phytoceramide pool => phytosphingosine + fatty acid pool  (cytosol)
   Genes: ACER3 or ASAH1 or ACER1 or ACER2 or ASAH2
   Evidence: PMID 11356846
   KEGG R06528; MetaNetX MNXR110324

8. Sphingosine Kinase 1
   ATP + phytosphingosine => ADP + H+ + Phytosphingosine-1-Phosphate  (cytosol)
   Genes: SPHK1

9. Sphingosine-1-Phosphate Lyase 1 (Phytosphingosine-1-Phosphate, Cytosol)
   Phytosphingosine-1-Phosphate => ethanolamine-phosphate + 2-Hydroxyhexadecanal  (cytosol)

10. Sphinganine-1-phosphate pamlmitaldehyde-lyase, EC 4.1.2.27
   ethanolamine-phosphate + hexadecanal => sphinganine-1-phosphate  (cytosol)
   Genes: SGPL1
   Evidence: PMID 8558101, 11018465, 2061324, 5432798
   Rhea 18593; KEGG R02464; MetaNetX MNXR104365

11. N-acylsphingosine amidohydrolase, EC 3.5.1.23
   dihydroceramide pool + H2O <=> sphinganine + fatty acid pool  (cytosol)
   Genes: ACER3 or ASAH1 or ACER1 or ACER2 or ASAH2
   Evidence: PMID 12133002, 4475632, 5810070
   KEGG R06518

12. MAR00754, EC 1.14.-.-
   dihydroceramide pool + H+ + NADPH + O2 => ceramide pool + 2 H2O + NADP+  (cytosol)
   Genes: DEGS1 or DEGS2
   Evidence: PMID 11937514, 9188692, 16137923, 9312549, 9677340, 8449895, 10880336, 10722759, 11937514, 8449895, 11937514, 10722759, 11937514, 8449895, 10880336, 10722759, 10880336
   MetaNetX MNXR103716

13. ceramide:phosphatidylcholine cholinephosphotransferase, EC 2.7.8.27
   ceramide pool + PC-LD pool => 1,2-diacylglycerol-LD-PC pool + SM pool  (cytosol)
   Genes: SGMS2 or SGMS1
   Evidence: PMID 17449912, 14685263, 19233134, 4339164, 4817756, 17982138
   Rhea 18765; KEGG R08969; MetaNetX MNXR124952

14. Sphingomyelin cholinephosphohydrolase, EC 3.1.4.12
   H2O + SM pool => ceramide pool + H+ + phosphocholine  (cytosol)
   Genes: SMPD3 or SMPD2 or SMPD4 or SMPD1 or ENPP7
   Evidence: PMID 10823942, 12885774, 37279
   Rhea 19253; KEGG R02541; MetaNetX MNXR124176

15. acyl-CoA:sphingosine N-acyltransferase, EC 2.3.1.24
   ceramide pool + CoA + H+ => sphingosine + acyl-CoA pool  (cytosol)
   Genes: CERS4 or CERS5 or CERS2 or CERS3 or CERS6 or CERS1
   Evidence: PMID 17713573, 1317856, 9655376
   Rhea 23768; KEGG R01496

16. ATP:sphingosine 1-phosphotransferase, EC 2.7.1.91
   ATP + sphingosine => ADP + H+ + sphingosine-1-phosphate  (cytosol)
   Genes: SPHK2 or DBP or SPHK1
   Evidence: PMID 10947957, 10751414, 10802064, 11410609, 2061324
   Rhea 35847; KEGG R01926; MetaNetX MNXR104485, MNXR107234

17. 3-sn-phosphatidate phosphohydrolase, EC 3.1.3.4
   H2O + sphingosine-1-phosphate => Pi + sphingosine  (cytosol)
   Genes: PLPP1 or LPIN2 or LPIN3 or LPIN1 or PLPP2 or PLPP3
   Evidence: PMID 9705349
   Rhea 27518; KEGG R06521; MetaNetX MNXR124367

18. sphingosine-1-phosphate palmitaldehyde-lyase (phosphoethanolamine-forming), EC 4.1.2.27
   sphingosine-1-phosphate => ethanolamine-phosphate + hexadecenal  (cytosol)
   Genes: SGPL1
   Evidence: PMID 18558101, 11018465, 2061324, 5432798
   KEGG R06516; MetaNetX MNXR104367, MNXR110314

19. hexadecanal:NADP+ delta2-oxidoreductase, EC 1.3.1.27
   H+ + hexadecenal + NADPH => hexadecanal + NADP+  (cytosol)
   Rhea 12444; KEGG R02463; MetaNetX MNXR105474, MNXR107525

20. ATP:ceramide 1-phosphotransferase, EC 2.7.1.138
   ATP + ceramide pool => ADP + ceramide-1P pool + H+  (cytosol)
   Genes: CERK
   Evidence: PMID 11956206
   Rhea 17929; KEGG R01495; MetaNetX MNXR124175

21. 3-sn-phosphatidate phosphohydrolase, EC 3.1.3.4
   ceramide-1P pool + H2O => ceramide pool + Pi  (cytosol)
   Genes: PLPP1 or LPIN2 or PLPPR2 or PLPPR4 or PLPPR3 or LPIN3 or LPIN1 or PLPP2 or PLPP5 or PLPP3 or PLPP4
   Evidence: PMID 8403799
   KEGG R06522

22. UDP-glucose:N-acylsphingosine D-glucosyltransferase, EC 2.4.1.80
   ceramide pool + UDP-glucose => glucosylceramide pool + H+ + UDP  (cytosol)
   Genes: UGCG
   Evidence: PMID 10856719
   Rhea 12088; KEGG R01497

23. D-Glucosyl-N-acylsphingosine glucohydrolase, EC 3.2.1.45
   glucosylceramide pool + H2O => ceramide pool + glucose  (cytosol)
   Genes: GBA2 or GBA1 or GBA3
   Evidence: PMID 12133002, 4475632, 5810070
   Rhea 13269; KEGG R01498; MetaNetX MNXR124211

24. Ceramide Diffusion
   ceramide pool [extracellular] <=> ceramide pool [cytosol]

25. MAR08245
   H2O + SM pool => sphingosylphosphorylcholine + fatty acid pool  (cytosol)
   MetaNetX MNXR104486

26. MAR08246, EC 3.1.4.12
   H2O + sphingosylphosphorylcholine => H+ + phosphocholine + sphingosine  (cytosol)
   Genes: SMPD3 or SMPD2 or SMPD4 or SMPD1 or ENPP7
   MetaNetX MNXR104451

27. MAR08219
   dihydroceramide pool + NADP+ => ceramide pool + H+ + NADPH  (cytosol)
   Genes: DEGS1 or DEGS2
   MetaNetX MNXR97396

28. MAR08220
   dihydroceramide pool + FAD => ceramide pool + FADH2  (cytosol)
   Genes: DEGS1 or DEGS2
   MetaNetX MNXR97397

29. MAR03238
   dihydroceramide pool + H+ + NADH + O2 => ceramide pool + 2 H2O + NAD+  (cytosol)
   Evidence: PMID 10722759, 10880336, 11937514, 8449895
   MetaNetX MNXR103716

30. Sphingolipid C-4 Hydroxylase (Des2)
   dihydroceramide pool + H+ + NADPH + O2 => H2O + NADP+ + Phytoceramide  (cytosol)
   Genes: DEGS2

31. MAR00763, EC 2.7.8.3
   CDP-choline + ceramide pool <=> CMP + H+ + SM pool  (endoplasmic reticulum)
   Evidence: PMID 10856719, 13610834

32. 3-sn-phosphatidate phosphohydrolase, EC 3.1.3.4
   H2O + sphingosine-1-phosphate => Pi + sphingosine  (extracellular)
   Genes: PLPP1 or PLPP2 or PLPP3
   Evidence: PMID 9705349
   Rhea 27518; KEGG R06521; MetaNetX MNXR124944

33. UDP-alpha-D-galactose:beta-D-glucosyl-(1<->1)-ceramide 4-beta-D-galactosyltransferase, EC 2.4.1.-
   glucosylceramide pool + UDP-galactose => H+ + LacCer pool + UDP  (Golgi apparatus)
   Genes: B3GNT3
   Rhea 31495; KEGG R03354; MetaNetX MNXR96197

34. MAR08148, EC 2.4.1.228
   LacCer pool + UDP-galactose => globotriaosylceramide + H+ + UDP  (Golgi apparatus)
   Genes: A4GALT
   KEGG R05960; MetaNetX MNXR95128

35. MAR08149, EC 2.4.1.79
   globotriaosylceramide + UDP-N-acetyl-D-galactosamine => globoside + H+ + UDP  (Golgi apparatus)
   Genes: B3GALNT1
   KEGG R05962; MetaNetX MNXR96155

36. MAR08150, EC 2.4.1.-
   globoside + UDP-galactose => galactosylgloboside + H+ + UDP  (Golgi apparatus)
   Genes: B3GALT5
   Rhea 41997, 41996; MetaNetX MNXR96165

37. MAR08151, EC 2.4.1.-
   galactosylgloboside + UDP-N-acetylglucosamine => glcnac-gal-globoside + H+ + UDP  (Golgi apparatus)
   Genes: B3GNT3
   MetaNetX MNXR96188

38. MAR08152, EC 2.4.1.-
   glcnac-gal-globoside + UDP-galactose => gal-glcnac-gal-globoside + H+ + UDP  (Golgi apparatus)
   Genes: B3GNT3
   MetaNetX MNXR96190

39. MAR08155, EC 2.4.99.4
   CMP-N-acetylneuraminate + galactosylgloboside => CMP + H+ + sialyl-galactosylgloboside  (Golgi apparatus)
   Genes: ST3GAL1 or ST3GAL4 or ST3GAL2
   MetaNetX MNXR104389

40. MAR08156, EC 2.4.99.-
   CMP-N-acetylneuraminate + sialyl-galactosylgloboside => CMP + H+ + sialyl(1,3)-sialyl(2,6)-galactosylgloboside  (Golgi apparatus)
   Genes: ST6GALNAC2
   MetaNetX MNXR104555

41. MAR08159, EC 2.4.99.-
   CMP-N-acetylneuraminate + sialyl-galactosylgloboside => CMP + H+ + sialyl(2,3)-sialyl(2,6)-galactosylgloboside  (Golgi apparatus)
   Genes: ST6GALNAC2
   MetaNetX MNXR104557

42. MAR08162, EC 2.4.99.8
   CMP-N-acetylneuraminate + sialyl-galactosylgloboside => CMP + disialylgalactosylgloboside + H+  (Golgi apparatus)
   Genes: ST8SIA1
   MetaNetX MNXR104576

43. MAR08221, EC 2.4.1.69
   galactosylgloboside + GDP-L-fucose => fucosyl-galactosylgloboside + GDP + H+  (Golgi apparatus)
   Genes: FUT1 or FUT2
   MetaNetX MNXR99723

44. MAR08194, EC 2.4.1.-
   globoside + N-acetylgalactosamine => beta-GalNAc-globoside + H2O  (Golgi apparatus)
   Genes: B3GNT3
   MetaNetX MNXR96192

45. MAR08198, EC 2.4.1.88
   globoside + UDP-N-acetyl-D-galactosamine => alpha-GalNAc-globoside + H+ + UDP  (Golgi apparatus)
   Genes: GBGT1
   MetaNetX MNXR100058

46. MAR08249, EC 2.4.1.-
   globotriaosylceramide + UDP-galactose => galthcrm heparan sulfate + H+ + UDP  (Golgi apparatus)
   Genes: B3GNT3
   MetaNetX MNXR96185

47. MAR08250, EC 2.4.1.-
   galthcrm heparan sulfate + UDP-galactose => galgalthcrm heparan sulfate + H+ + UDP  (Golgi apparatus)
   Genes: B3GNT3
   MetaNetX MNXR96186

48. MAR08251, EC 2.4.1.-
   galgalthcrm heparan sulfate + UDP-galactose => galgalgalthcrm heparan sulfate + H+ + UDP  (Golgi apparatus)
   Genes: B3GNT3
   MetaNetX MNXR96187

49. MAR08165, EC 2.4.1.92
   LacCer pool + UDP-N-acetyl-D-galactosamine => GA2 + H+ + UDP  (Golgi apparatus)
   Genes: B4GALNT1
   KEGG R05938; MetaNetX MNXR99980

50. MAR08166, EC 2.4.1.62
   GA2 + UDP-galactose => GA1 + H+ + UDP  (Golgi apparatus)
   Genes: B3GALT4
   KEGG R05956; MetaNetX MNXR96157

51. MAR08167, EC 2.4.99.4
   CMP-N-acetylneuraminate + GA1 => CMP + GM1b + H+  (Golgi apparatus)
   Genes: ST3GAL1 or ST3GAL4 or ST3GAL2
   KEGG R05957; MetaNetX MNXR104543

52. MAR08168, EC 2.4.99.-, 2.4.99.7
   CMP-N-acetylneuraminate + GM1b => CMP + GD1alpha + H+  (Golgi apparatus)
   Genes: ST6GALNAC5 or ST6GALNAC4 or ST6GALNAC6 or ST6GALNAC3
   MetaNetX MNXR104571

53. MAR08169, EC 2.4.99.-
   CMP-N-acetylneuraminate + GD1alpha => CMP + GT1aalpha + H+  (Golgi apparatus)
   Genes: ST6GALNAC2
   MetaNetX MNXR104563

54. MAR08170, EC 2.4.99.-
   CMP-N-acetylneuraminate + GT1aalpha => CMP + GQ1balpha + H+  (Golgi apparatus)
   Genes: ST6GALNAC2
   MetaNetX MNXR104565

55. MAR08171, EC 2.4.99.-
   CMP-N-acetylneuraminate + GM1b => CMP + GD1c + H+  (Golgi apparatus)
   Genes: ST8SIA5
   Evidence: PMID 9199191
   KEGG R05958; MetaNetX MNXR104586

56. MAR08172, EC 2.4.99.-
   CMP-N-acetylneuraminate + GA2 => CMP + GM2alpha + H+  (Golgi apparatus)
   Genes: ST6GALNAC2
   MetaNetX MNXR104559

57. MAR08173, EC 2.4.1.-
   GM2alpha + UDP-galactose => GM1alpha + H+ + UDP  (Golgi apparatus)
   Genes: B3GNT3
   MetaNetX MNXR96193

58. MAR08174, EC 2.4.99.-
   CMP-N-acetylneuraminate + GM1alpha => CMP + GD1beta + H+  (Golgi apparatus)
   Genes: ST6GALNAC2
   MetaNetX MNXR104561

59. MAR08184, EC 2.4.99.9
   CMP-N-acetylneuraminate + LacCer pool => CMP + GM3 + H+  (Golgi apparatus)
   Genes: ST3GAL5
   KEGG R05937; MetaNetX MNXR104391

60. MAR08179
   CMP-N-acetylneuraminate + GM3 => CMP + GD3 + H+  (Golgi apparatus)
   Genes: ST8SIA1
   KEGG R05940; MetaNetX MNXR104578

61. MAR08180, EC 2.4.99.-
   CMP-N-acetylneuraminate + GD3 => CMP + GT3 + H+  (Golgi apparatus)
   Genes: ST8SIA5
   Evidence: PMID 9199191
   KEGG R05947; MetaNetX MNXR104580

62. MAR08192, EC 2.4.1.92
   GT3 + UDP-N-acetyl-D-galactosamine => GT2 + H+ + UDP  (Golgi apparatus)
   Genes: B4GALNT1
   KEGG R05952; MetaNetX MNXR99995

63. MAR08187, EC 2.4.1.62
   GT2 + UDP-galactose => GT1c + H+ + UDP  (Golgi apparatus)
   Genes: B3GALT4
   KEGG R05953; MetaNetX MNXR96163

64. MAR08176, EC 2.4.99.-
   CMP-N-acetylneuraminate + GT1c => CMP + GQ1c + H+  (Golgi apparatus)
   Genes: ST6GALNAC2
   KEGG R05954; MetaNetX MNXR104567

65. MAR08177, EC 2.4.99.-
   CMP-N-acetylneuraminate + GQ1c => CMP + GP1c + H+  (Golgi apparatus)
   Genes: ST8SIA5
   Evidence: PMID 1606358
   MetaNetX MNXR104569

66. MAR08183, EC 2.4.99.-
   CMP-N-acetylneuraminate + GQ1c => CMP + GP1calpha + H+  (Golgi apparatus)
   Genes: ST8SIA5
   MetaNetX MNXR104588

67. MAR08228
   acetyl-CoA + GT3 => 9-O-acetylated-GT3 + CoA  (Golgi apparatus)
   Genes: SLC33A1
   MetaNetX MNXR99623

68. MAR08191, EC 2.4.1.92
   GD3 + UDP-N-acetyl-D-galactosamine => GD2 + H+ + UDP  (Golgi apparatus)
   Genes: B4GALNT1
   KEGG R05946; MetaNetX MNXR99985

69. MAR08186, EC 2.4.1.62
   GD2 + UDP-galactose => GD1b + H+ + UDP  (Golgi apparatus)
   Genes: B3GALT4
   KEGG R05948; MetaNetX MNXR96161

70. MAR08189, EC 2.4.99.4
   CMP-N-acetylneuraminate + GD1b => CMP + GT1b + H+  (Golgi apparatus)
   Genes: ST3GAL1 or ST3GAL4 or ST3GAL2
   KEGG R05949; MetaNetX MNXR104547

71. MAR08178, EC 2.4.99.-
   CMP-N-acetylneuraminate + GT1b => CMP + GQ1balpha + H+  (Golgi apparatus)
   Genes: ST6GALNAC6
   KEGG R05951; MetaNetX MNXR104574

72. MAR08181, EC 2.4.99.-
   CMP-N-acetylneuraminate + GT1b => CMP + GQ1b + H+  (Golgi apparatus)
   Genes: ST8SIA5
   Evidence: PMID 9199191
   KEGG R05950; MetaNetX MNXR104582

73. MAR08226
   acetyl-CoA + GD3 => 9-O-acetylated-GD3 + CoA  (Golgi apparatus)
   Genes: SLC33A1
   MetaNetX MNXR100038

74. MAR08190, EC 2.4.1.92
   GM3 + UDP-N-acetyl-D-galactosamine => GM2 + H+ + UDP  (Golgi apparatus)
   Genes: B4GALNT1
   KEGG R05939; MetaNetX MNXR99982

75. MAR08185, EC 2.4.1.62
   GM2 + UDP-galactose => GM1 + H+ + UDP  (Golgi apparatus)
   Genes: B3GALT4
   KEGG R05941; MetaNetX MNXR96159

76. MAR08188, EC 2.4.99.4
   CMP-N-acetylneuraminate + GM1 => CMP + GD1a + H+  (Golgi apparatus)
   Genes: ST3GAL1 or ST3GAL4 or ST3GAL2
   KEGG R05942; MetaNetX MNXR104545

77. MAR08175, EC 2.4.99.-
   CMP-N-acetylneuraminate + GD1a => CMP + GT1aalpha + H+  (Golgi apparatus)
   Genes: ST6GALNAC6
   KEGG R05945; MetaNetX MNXR104573

78. MAR08182, EC 2.4.99.-
   CMP-N-acetylneuraminate + GD1a => CMP + GT1a + H+  (Golgi apparatus)
   Genes: ST8SIA5
   Evidence: PMID 9199191
   KEGG R05943; MetaNetX MNXR104584

79. MAR08197
   beta-GalNAc-globoside + H+ + UDP => globoside + UDP-N-acetyl-D-galactosamine  (lysosome)
   MetaNetX MNXR101901

80. MAR08201, EC 3.2.1.49
   alpha-GalNAc-globoside + H+ + UDP => globoside + UDP-N-acetyl-D-galactosamine  (lysosome)
   Genes: NAGA
   MetaNetX MNXR100055

81. beta-D-Galactosyl-1,4-beta-D-glucosylceramide galactohydrolase, EC 3.2.1.23
   H2O + LacCer pool => galactose + glucosylceramide pool  (lysosome)
   Genes: LCT and GLB1L and GLB1 and TMPPE
   KEGG R03355; MetaNetX MNXR124161

82. MAR08206, EC 2.8.2.11
   D-galactosyl-N-acylsphingosine + PAPS => H+ + PAP + sulfatide galactocerebroside  (Golgi apparatus)
   Genes: GAL3ST1
   MetaNetX MNXR99929

83. MAR08209
   H2O + sulfatide galactocerebroside => D-galactosyl-N-acylsphingosine + H+ + sulfate  (lysosome)
   Genes: ARSA
   MetaNetX MNXR95959

84. D-galactosyl-N-acylsphingosine galactohydrolase, EC 3.2.1.46
   D-galactosyl-N-acylsphingosine + H2O => ceramide pool + galactose  (lysosome)
   Genes: GALC
   Rhea 14297; KEGG R03617; MetaNetX MNXR99966

85. N-Acylsphingosine amidohydrolase
   ceramide pool + H2O => sphingosine + fatty acid pool  (lysosome)
   Genes: ASAH1
   KEGG R01494; MetaNetX MNXR96040

86. 3'-Phosphoadenylylsulfate:digalactosylceramide 3'-sulfotransferase, EC 2.8.2.11
   digalactosylceramide + PAPS => digalactosylceramidesulfate + H+ + PAP  (Golgi apparatus)
   Genes: GAL3ST1
   KEGG R05105; MetaNetX MNXR99929

87. Digalactosylceramide galactohydrolase, EC 3.2.1.22
   digalactosylceramide + H2O => D-galactosyl-N-acylsphingosine + galactose  (lysosome)
   Genes: GLA
   KEGG R04019; MetaNetX MNXR100150

88. MAR08224
   acetyl-CoA + GD3 => 9-O-acetylated-GD3 + CoA  (cytosol)
   Genes: SLC33A1
   MetaNetX MNXR100038

89. MAR08227
   acetyl-CoA + GT3 => 9-O-acetylated-GT3 + CoA  (cytosol)
   Genes: SLC33A1
   MetaNetX MNXR100040

90. 3-sn-phosphatidate phosphohydrolase, EC 3.1.3.-
   H2O + sphinganine-1-phosphate => Pi + sphinganine  (endoplasmic reticulum)
   Genes: SGPP1
   Rhea 27514; KEGG R06520; MetaNetX MNXR104280

91. 3-sn-phosphatidate phosphohydrolase, EC 3.1.3.-
   H2O + sphingosine-1-phosphate => Pi + sphingosine  (endoplasmic reticulum)
   Genes: SGPP1
   Rhea 27518; KEGG R06521; MetaNetX MNXR104282

92. Sphinganine-1-phosphate pamlmitaldehyde-lyase, EC 4.1.2.27
   sphinganine-1-phosphate => ethanolamine-phosphate + hexadecanal  (endoplasmic reticulum)
   Genes: SGPL1
   Rhea 18593; KEGG R02464; MetaNetX MNXR104365

93. MAR08238, EC 4.1.2.27
   H2O + sphingosine-1-phosphate => ethanolamine-phosphate + H+ + palmitate  (endoplasmic reticulum)
   Genes: SGPL1
   MetaNetX MNXR104366

94. UDP-glucose:N-acylsphingosine D-glucosyltransferase, EC 2.4.1.80
   ceramide pool + UDP-glucose => glucosylceramide pool + H+ + UDP  (endoplasmic reticulum)
   Genes: UGCG
   Rhea 12088; KEGG R01497; MetaNetX MNXR105082

95. UDP-alpha-D-galactose:beta-D-glucosyl-(1<->1)-ceramide 4-beta-D-galactosyltransferase, EC 2.4.1.-
   glucosylceramide pool + UDP-galactose => H+ + LacCer pool + UDP  (endoplasmic reticulum)
   Genes: GLT8D1 or B4GALT7 or PIGV or PIGB or POMGNT1 or B4GALT1 or UGGT2 or GALNT7 or B4GALT2 or A4GNT or B4GALT6 or PIGZ or GLT8D2 or B4GALT4 or GCNT7 or STT3A or UGGT1 or B4GALNT3 or PIGM or OGT or GBGT1 or B3GNT7 or B4GALT5 or B4GALT3 or B3GALT2 or B3GALNT2 or STT3B or B4GALNT2 or MGAT5B or B3GNT2 or B3GALT1 or FUT9 or POFUT3 or QTGAL or B3GNT4 or B3GNT5 or B3GNT8 or B3GNT3 or FUT7 or B4GALNT4 or B3GALT5 or B3GLCT or FUT4 or POFUT4 or B3GNT6 or GLT6D1 or B3GNT9 or ALG1L2
   Evidence: PMID 10856719
   Rhea 31495; KEGG R03354

96. Beta-1, 4 N-Acetylgalactosaminyltransferase, EC 2.4.1.92
   UDP-N-acetyl-D-galactosamine + Galactosyl Glucosyl Ceramide => GA2 + H+ + UDP  (Golgi apparatus)
   Genes: B4GALNT1
   Evidence: PMID 1601877, 8702839
   MetaNetX MNXR99976

97. Beta-Galactosidase, Lysosomal
   H2O + Ganglioside Gm1 => galactose + GM2  (lysosome)
   Genes: CTSA or GALNS or GLB1 or GM2A or PSAP or NEU1

98. Hexosaminidase A, Lysosomal
   GM2 + H2O => GM3 + N-acetylgalactosamine  (lysosome)
   Genes: HEXB and GM2A and HEXA

99. Sialidase, Lysosomal (Neu1)
   GM3 + H2O => N-acetylneuraminate + Galactosyl Glucosyl Ceramide  (lysosome)
   Genes: CTSA and GALNS and GLB1 and NEU1

100. Beta-Galactosidase, Lysosomal
   H2O + GA1 => galactose + GA2  (lysosome)
   Genes: CTSA or GALNS or GLB1 or GM2A or PSAP or NEU1

101. Hexosaminidase A;Lysosomal Or Hexosaminidase B;Lysosomal
   H2O + GA2 => N-acetylgalactosamine + Galactosyl Glucosyl Ceramide  (lysosome)
   Genes: (HEXB and GM2A and HEXA) or (HEXB and GM2A)

102. Beta-Galactosidase, Lysosomal
   H2O + GD1b => galactose + GD2  (lysosome)
   Genes: GLB1

103. Hexosaminidase A, Lysosomal
   H2O + GD2 => N-acetylgalactosamine + GD3  (lysosome)
   Genes: HEXB and HEXA

104. Beta-Galactosidase Lysosomal
   H2O + GM1alpha => galactose + GM2alpha  (lysosome)
   Genes: GLB1

105. Alpha-Galactosidase, Lysosomal
   globotriaosylceramide + H2O => galactose + Galactosyl Glucosyl Ceramide  (lysosome)
   Genes: GLA and PSAP

106. Sialidase, Cytosol (Neu2)
   GD1a + H2O => N-acetylneuraminate + Ganglioside Gm1  (cytosol)
   Genes: NEU2

107. Sialidase, Cytosol (Neu2)
   H2O + Ganglioside Gm1 => GA1 + N-acetylneuraminate  (cytosol)
   Genes: NEU2

108. Sialidase, Cytosol (Neu2)
   GD1b + H2O => N-acetylneuraminate + Ganglioside Gm1  (cytosol)
   Genes: NEU2

109. Sialidase, Plasma Membrane (Neu3)
   GD1c + H2O => N-acetylneuraminate + GM1b  (extracellular)

110. Sialidase, Plasma Membrane (Neu3)
   H2O + GM1b => N-acetylneuraminate + GA1  (extracellular)
   Genes: NEU3

111. Sialidase, Plasma Membrane (Neu3)
   H2O + GD1a => N-acetylneuraminate + Ganglioside Gm1  (extracellular)
   Genes: NEU3

112. Sialidase, Plasma Membrane (Neu3)
   GQ1b + H2O => N-acetylneuraminate + GT1b  (extracellular)
   Genes: NEU3

113. Sialidase, Plasma Membrane (Neu3)
   H2O + GT1b => N-acetylneuraminate + GD1b  (extracellular)
   Genes: NEU3

114. Sialidase, Plasma Membrane (Neu3)
   H2O + GD1b => N-acetylneuraminate + Ganglioside Gm1  (extracellular)
   Genes: NEU3

115. Sialidase, Plasma Membrane (Neu3)
   H2O + GD2 => GM2 + N-acetylneuraminate  (extracellular)
   Genes: NEU3

116. Hexosaminidase A, Plasma Membrane
   H2O + GM2 => N-acetylgalactosamine + GM3  (extracellular)
   Genes: HEXB and GM2A and HEXA

117. Sialidase, Plasma Membrane (Neu3)
   H2O + GM3 => N-acetylneuraminate + Galactosyl Glucosyl Ceramide  (extracellular)
   Genes: NEU3

118. Beta-Galactosidase, Plasma Membrane
   H2O + Galactosyl Glucosyl Ceramide => galactose + glucosylceramide pool  (extracellular)
   Genes: GLB1

119. MAR00766, EC 3.2.1.23
   galactose + glucosylceramide pool => H2O + LacCer pool  (extracellular)
   Genes: LCT or GLB1L or GLB1
   Evidence: PMID 12133002, 4475632, 5810070

120. Beta-Glucosidase, Plasma Membrane (Gba2)
   glucosylceramide pool + H2O => glucose + ceramide pool  (extracellular)
   Genes: GBA2

121. Sphingomyelin Synthase 2
   PC-LD pool + ceramide pool => SM pool + 1,2-diacylglycerol-LD-PC pool  (extracellular)
   Genes: SGMS2

122. Alpha-N-Acetylneuraminate Alpha-2, 8-Sialyltransferase
   GM3 + CMP-N-acetylneuraminate => CMP + H+ + GD3  (extracellular)
   Genes: ST8SIA4

123. Sialidase, Plasma Membrane (Neu3)
   H2O + GD3 => N-acetylneuraminate + GM3  (extracellular)
   Genes: NEU3

124. Sialidase, Nucleus (Neu3 Or Neu1)
   H2O + GD1a => N-acetylneuraminate + Ganglioside Gm1  (nucleus)
   Genes: NEU3 or NEU1

125. Sphingosine Kinase 2
   ATP + sphingosine => ADP + H+ + sphingosine-1-phosphate  (nucleus)
   Genes: SPHK2

126. Sphingosine Kinase 2
   ATP + sphinganine => ADP + H+ + sphinganine-1-phosphate  (nucleus)
   Genes: SPHK2

127. acyl-CoA:sphingosine N-acyltransferase, EC 3.5.1.23
   ceramide pool + CoA + H+ => sphingosine + acyl-CoA pool  (Golgi apparatus)
   Genes: ASAH1 or ACER1 or ACER2 or ASAH2
   Evidence: PMID 16940153
   Rhea 23768; KEGG R01496; MetaNetX MNXR124941

128. ceramide:phosphatidylcholine cholinephosphotransferase, EC 2.7.8.27
   ceramide pool + PC-LD pool => SM pool + 1,2-diacylglycerol-LD-PC pool  (Golgi apparatus)
   Genes: SGMS2 or SGMS1
   Evidence: PMID 17449912, 14976195, 14685263, 4339164, 4817756
   Rhea 18765; KEGG R08969; MetaNetX MNXR124952

129. Sphingomyelin cholinephosphohydrolase, EC 3.1.4.12
   H2O + SM pool => ceramide pool + H+ + phosphocholine  (Golgi apparatus)
   Genes: SMPD3
   Rhea 19253; KEGG R02541; MetaNetX MNXR104449

130. Sphingomyelin Synthase
   ceramide pool + PC-LD pool => SM pool + 1,2-diacylglycerol-LD-PC pool  (nucleus)

131. Neutral Sphingomyelinase
   H2O + SM pool => H+ + ceramide pool + phosphocholine  (nucleus)
   Genes: SMPD3

Subsystem: Sphingolipid metabolism